uracil degradation I (reductive) in an organism or community that the file does not name
Subsystem of filtered-Reactions.tbl (DriesClose/Validation-PaRMMoSaHN), a genome-scale metabolic model of an organism or community that the file does not name. It holds 3 reactions and 1 gene.

1. 5,6-Dihydrouracil:NADP+ oxidoreductase, EC 1.3.1.2
   NADP + Hydrouracil <-> H+ + NADPH + Uracil  (cytosol)
   Genes: KDHFCO_06170

2. 5,6-Dihydrothymine:NADP+ oxidoreductase, EC 1.3.1.2
   NADP + Dihydrothymine <-> H+ + NADPH + Thymine  (cytosol)
   Genes: KDHFCO_06170

3. 5,6-dihydro-5-fluorouracil:NADP+ 5-oxidoreductase, EC 1.3.1.2
   H+ + NADPH + 5-FU <-> NADP + 5-Fluorodihydrouracil  (cytosol)
   Genes: KDHFCO_06170